A KEGG organism pathway
Organism: Chloracidobacterium sp. MS 40/45 (Prokaryotes > Bacteria > Acidobacteriota > Chloracidobacterium) (part 7 of 7)
Projected from a reference pathway through KEGG orthologs, so not all of it need apply to this organism.

## Further reactions
- D-Gal alpha 1->6D-Gal alpha 1->6D-Glucose <=> D-Galactose. D-Gal alpha 1->6D-Gal alpha 1->6D-Glucose + H2O <=> D-Galactose + Melibiose (R05549, EC 3.2.1.22). Catalysed by alpha-galactosidase: J8C02_12945.
- Raffinose <=> Stachyose. Stachyose + H2O <=> Raffinose + D-Galactose (R03634, EC 3.2.1.22). Catalysed by alpha-galactosidase: J8C02_12945.
- sn-Glycerol 3-phosphate <=> Glycerone phosphate. sn-Glycerol 3-phosphate + NAD+ <=> Glycerone phosphate + NADH + H+ (R00842, EC 1.1.1.94). Catalysed by glycerol-3-phosphate dehydrogenase (NAD(P)+): J8C02_08130.
- sn-Glycerol 3-phosphate <=> Glycerone phosphate. sn-Glycerol 3-phosphate + NADP+ <=> Glycerone phosphate + NADPH + H+ (R00844, EC 1.1.1.94). Catalysed by glycerol-3-phosphate dehydrogenase (NAD(P)+): J8C02_08130.
- sn-Glycerol 3-phosphate <=> Glycerol. ATP + Glycerol <=> ADP + sn-Glycerol 3-phosphate (R00847, EC 2.7.1.30). Catalysed by glycerol kinase: glpK (J8C02_05675).
- sn-Glycerol 3-phosphate <=> 1-Acyl-sn-glycerol 3-phosphate. Acyl phosphate + sn-Glycerol 3-phosphate <=> 1-Acyl-sn-glycerol 3-phosphate + Orthophosphate (R12241, EC 2.3.1.275). Catalysed by acyl phosphate:glycerol-3-phosphate acyltransferase: plsY (J8C02_12990).
- 1,2-Diacyl-sn-glycerol <=> Phosphatidate. ATP + 1,2-Diacyl-sn-glycerol <=> ADP + Phosphatidate (R02240, EC 2.7.1.107). Catalysed by diacylglycerol kinase (ATP): J8C02_05885.
- 1,2-Diacyl-sn-glycerol <=> 3-D-Glucosyl-1,2-diacylglycerol. UDP-glucose + 1,2-Diacyl-sn-glycerol <=> UDP + 3-D-Glucosyl-1,2-diacylglycerol (R02689, EC 2.4.1.315). Catalysed by processive 1,2-diacylglycerol beta-glucosyltransferase: J8C02_12805.
- 3-D-Glucosyl-1,2-diacylglycerol <=> Diglucosyldiacylglycerol. 3-D-Glucosyl-1,2-diacylglycerol + UDP-glucose <=> Diglucosyldiacylglycerol + UDP (R04377, EC 2.4.1.315). Catalysed by processive 1,2-diacylglycerol beta-glucosyltransferase: J8C02_12805.
- cis-4-Hydroxy-D-proline <=> 1-Pyrroline-4-hydroxy-2-carboxylate. cis-4-Hydroxy-D-proline + Oxygen <=> 1-Pyrroline-4-hydroxy-2-carboxylate + Hydrogen peroxide (R04221, EC 1.4.3.3). Catalysed by D-amino-acid oxidase: J8C02_07030.
- Lactosylceramide <=> Globotriaosylceramide. H2O + Globotriaosylceramide <=> D-Galactose + Lactosylceramide (R05961, EC 3.2.1.22). Catalysed by alpha-galactosidase: J8C02_12945.
- CDP-diacylglycerol <=> Phosphatidylglycerophosphate. CDP-diacylglycerol + sn-Glycerol 3-phosphate <=> CMP + Phosphatidylglycerophosphate (R01801, EC 2.7.8.5). Catalysed by CDP-diacylglycerol---glycerol-3-phosphate 3-phosphatidyltransferase: pgsA (J8C02_08780).
- Phosphatidylglycerophosphate <=> Phosphatidylglycerol. Phosphatidylglycerophosphate + H2O <=> Phosphatidylglycerol + Orthophosphate (R02029, EC 3.1.3.27). Catalysed by phosphatidylglycerophosphatase A: J8C02_06395.
- CDP-diacylglycerol + Phosphatidylglycerol <=> Cardiolipin. Phosphatidylglycerol + CDP-diacylglycerol <=> Cardiolipin + CMP (R02030, EC 2.7.8.41). Catalysed by cardiolipin synthase (CMP-forming): J8C02_00355.
- Cardiolipin <=> Phosphatidylglycerol. 2 Phosphatidylglycerol <=> Cardiolipin + Glycerol (R07390, EC 2.7.8.-). Catalysed by cardiolipin synthase A/B: cls (J8C02_11120).
- D-Glucose 6-phosphate <=> D-Glucose. ATP + D-Glucose <=> ADP + D-Glucose 6-phosphate (R00299, EC 2.7.1.2). Catalysed by glucokinase: glk.
- D-Glucose 6-phosphate <=> D-Fructose 6-phosphate (R00771, EC 5.3.1.9). Catalysed by transaldolase / glucose-6-phosphate isomerase: J8C02_06295.
- D-Glucose 6-phosphate <=> 1D-myo-Inositol 3-phosphate (R07324, EC 5.5.1.4). Catalysed by myo-inositol-1-phosphate synthase: J8C02_03340.
- D-Ornithine <=> 5-Amino-2-oxopentanoic acid. D-Ornithine + H2O + Oxygen <=> 5-Amino-2-oxopentanoic acid + Ammonia + Hydrogen peroxide (R02457, EC 1.4.3.3). Catalysed by D-amino-acid oxidase: J8C02_07030.
- Glutathione <=> Cys-Gly. Glutathione + H2O <=> Cys-Gly + L-Glutamate (R00494, EC 3.4.19.13). Catalysed by gamma-glutamyltranspeptidase / glutathione hydrolase: ggt (J8C02_11440), ggt (J8C02_11485).
- Cys-Gly <=> Glycine + L-Cysteine. Cys-Gly + H2O <=> L-Cysteine + Glycine (R00899, EC 3.4.11.1, 3.4.11.2). Catalysed by leucyl aminopeptidase: J8C02_07800, J8C02_09725; aminopeptidase N: J8C02_07115.
- Glutathione <=> (5-L-Glutamyl)-L-amino acid. Glutathione + L-Amino acid <=> Cys-Gly + (5-L-Glutamyl)-L-amino acid (R01262, EC 2.3.2.2). Catalysed by gamma-glutamyltranspeptidase / glutathione hydrolase: ggt.
- R-S-Glutathione <=> R-S-Cysteinylglycine. R-S-Glutathione + H2O <=> R-S-Cysteinylglycine + L-Glutamate (R03916, EC 2.3.2.2). Catalysed by gamma-glutamyltranspeptidase / glutathione hydrolase: ggt.
- R-S-Cysteinylglycine <=> S-Substituted L-cysteine. R-S-Cysteinylglycine + H2O <=> S-Substituted L-cysteine + Glycine (R04951, EC 3.4.11.1, 3.4.11.2). Catalysed by leucyl aminopeptidase: J8C02_07800, J8C02_09725; aminopeptidase N: J8C02_07115.
- Glutathione disulfide <=> Glutathione. Hydrogen peroxide + 2 Glutathione <=> Glutathione disulfide + 2 H2O (R00274, EC 1.11.1.9). Catalysed by glutathione peroxidase: J8C02_06955.
- Peptide <=> L-Proline. Peptide + H2O <=> L-Proline + Peptide (R00135, EC 3.4.11.5). Catalysed by proline iminopeptidase: pip (J8C02_02550).
- 4-Hydroxy-2-oxoglutarate <=> Glyoxylate. 4-Hydroxy-2-oxoglutarate <=> Pyruvate + Glyoxylate (R00470, EC 4.1.3.42). Catalysed by 2-dehydro-3-deoxyphosphogluconate aldolase / (4S)-4-hydroxy-2-oxoglutarate aldolase: J8C02_02970.
- L-Asparagine <=> L-Aspartate. L-Asparagine + H2O <=> L-Aspartate + Ammonia (R00485, EC 3.5.1.1). Catalysed by L-asparaginase: J8C02_09830; L-asparaginase / beta-aspartyl-peptidase: J8C02_14810.
- L-Asparagine <=> L-Aspartate. ATP + L-Aspartate + L-Glutamine + H2O <=> AMP + Diphosphate + L-Asparagine + L-Glutamate (R00578, EC 6.3.5.4). Catalysed by asparagine synthase (glutamine-hydrolysing): J8C02_04955.
- ITP <=> IMP. ITP + H2O <=> IMP + Diphosphate (R00720, EC 3.6.1.66). Catalysed by XTP/dITP diphosphohydrolase: J8C02_11085; nucleoside triphosphate diphosphatase: mazG.
- ITP <=> IDP. ATP + IDP <=> ADP + ITP (R00722, EC 2.7.4.6). Catalysed by nucleoside-diphosphate kinase: ndk.
- Ethanol <=> Acetaldehyde. Ethanol + NAD+ <=> Acetaldehyde + NADH + H+ (R00754, EC 1.1.1.1). Catalysed by alcohol dehydrogenase, propanol-preferring: adhP.
- D-Sorbitol <=> D-Fructose. D-Sorbitol + NAD+ <=> D-Fructose + NADH + H+ (R00875, EC 1.1.1.14). Catalysed by L-iditol 2-dehydrogenase: J8C02_05355, J8C02_05620.
- Dolichyl phosphate D-mannose <=> GDP-mannose + Dolichyl phosphate. GDP-mannose + Dolichyl phosphate <=> GDP + Dolichyl phosphate D-mannose (R01009, EC 2.4.1.83). Catalysed by dolichol-phosphate mannosyltransferase: J8C02_05015, J8C02_11615.
- ADP-ribose <=> D-Ribose 5-phosphate. ADP-ribose + H2O <=> AMP + D-Ribose 5-phosphate (R01054, EC 3.6.1.13, 3.6.1.-). Catalysed by ADP-ribose diphosphatase: J8C02_04495, J8C02_05875.
- O-Acetyl-L-homoserine <=> L-Homocysteine. O-Acetyl-L-homoserine + Hydrogen sulfide <=> L-Homocysteine + Acetate (R01287, EC 2.5.1.49). Catalysed by O-acetylhomoserine (thiol)-lyase: J8C02_13000.
- Acyl-[acyl-carrier protein] <=> trans-2,3-Dehydroacyl-[acyl-carrier protein]. Acyl-[acyl-carrier protein] + NADP+ <=> trans-2,3-Dehydroacyl-[acyl-carrier protein] + NADPH + H+ (R01404, EC 1.3.1.10). Catalysed by enoyl-[acyl-carrier protein] reductase I: J8C02_03775.
- Cob(I)alamin <=> Cobamide coenzyme. ATP + Cob(I)alamin <=> Triphosphate + Cobamide coenzyme (R01492, EC 2.5.1.17). Catalysed by cob(I)alamin adenosyltransferase: cobO.
- Deoxycytidine <=> dCMP. dCMP + H2O <=> Deoxycytidine + Orthophosphate (R01664, EC 3.1.3.5). Catalysed by 5'/3'-nucleotidase: surE.
- Pyridoxal <=> Pyridoxamine. Pyridoxamine + H2O + Oxygen <=> Pyridoxal + Ammonia + Hydrogen peroxide (R01710, EC 1.4.3.5). Catalysed by pyridoxamine 5'-phosphate oxidase: J8C02_01040.
- Pyridoxal <=> Pyridoxine. Pyridoxine + Oxygen <=> Pyridoxal + Hydrogen peroxide (R01711, EC 1.4.3.5). Catalysed by pyridoxamine 5'-phosphate oxidase: J8C02_01040.
- (R)-S-Lactoylglutathione <=> (R)-Lactate. (R)-S-Lactoylglutathione + H2O <=> Glutathione + (R)-Lactate (R01736, EC 3.1.2.6). Catalysed by hydroxyacylglutathione hydrolase: J8C02_01100.
- O-Acetyl-L-homoserine <=> L-Homoserine. Acetyl-CoA + L-Homoserine <=> CoA + O-Acetyl-L-homoserine (R01776, EC 2.3.1.31). Catalysed by homoserine O-acetyltransferase/O-succinyltransferase: J8C02_13005.
- O-Acetyl-L-homoserine <=> L-Homocysteine. O-Acetyl-L-homoserine + Thiosulfate + Thioredoxin + H+ <=> L-Homocysteine + Sulfite + Thioredoxin disulfide + Acetate (R02026). Catalysed by cystathionine gamma-synthase: J8C02_00060; O-acetylhomoserine (thiol)-lyase: J8C02_13000.
- Imidazole-4-acetaldehyde <=> Imidazole-4-acetate. Imidazole-4-acetaldehyde + NAD+ + H2O <=> Imidazole-4-acetate + NADH + H+ (R04065, EC 1.2.1.3). Catalysed by aldehyde dehydrogenase (NAD+): J8C02_13940.
- Nicotinamide-beta-riboside <=> Nicotinamide. Nicotinamide-beta-riboside + Orthophosphate <=> Nicotinamide + alpha-D-Ribose 1-phosphate (R02294, EC 2.4.2.1). Catalysed by purine-nucleoside phosphorylase: J8C02_06435.
- Nicotinamide-beta-riboside <=> Nicotinamide D-ribonucleotide. Nicotinamide D-ribonucleotide + H2O <=> Nicotinamide-beta-riboside + Orthophosphate (R02323, EC 3.1.3.5). Catalysed by 5'/3'-nucleotidase: surE.
- Nicotinamide D-ribonucleotide <=> NAD+. NAD+ + H2O <=> AMP + Nicotinamide D-ribonucleotide (R00103, EC 3.6.1.9). Catalysed by nucleoside triphosphate diphosphatase: mazG.
- Nicotinamide D-ribonucleotide <=> NAD+. ATP + Nicotinamide D-ribonucleotide <=> Diphosphate + NAD+ (R00137, EC 2.7.7.18). Catalysed by nicotinate-nucleotide adenylyltransferase: nadD.
- Bilirubin <=> Biliverdin. Bilirubin + NAD+ <=> Biliverdin + NADH + H+ (R02391, EC 1.3.1.24). Catalysed by biliverdin reductase: J8C02_06680.
- Bilirubin <=> Biliverdin. Bilirubin + NADP+ <=> Biliverdin + NADPH + H+ (R02393, EC 1.3.1.24). Catalysed by biliverdin reductase: J8C02_06680.
- Deoxycytidine <=> Deoxyuridine. Deoxycytidine + H2O <=> Deoxyuridine + Ammonia (R02485, EC 3.5.4.5). Catalysed by cytidine deaminase: J8C02_00515.
- Deoxyuridine <=> dUMP. ATP + Deoxyuridine <=> ADP + dUMP (R02099, EC 2.7.1.21). Catalysed by thymidine kinase: J8C02_08155.
- Deoxyuridine <=> dUMP. dUMP + H2O <=> Deoxyuridine + Orthophosphate (R02102, EC 3.1.3.5). Catalysed by 5'/3'-nucleotidase: surE.
- Deoxyuridine <=> Uracil. Deoxyuridine + Orthophosphate <=> Uracil + 2-Deoxy-D-ribose 1-phosphate (R02484, EC 2.4.2.2, 2.4.2.1). Catalysed by pyrimidine-nucleoside phosphorylase: J8C02_05220; purine-nucleoside phosphorylase: J8C02_06435.
- beta-D-Fructose 6-phosphate <=> alpha-D-Glucose 6-phosphate. alpha-D-Glucose 6-phosphate <=> beta-D-Fructose 6-phosphate (R02740, EC 5.3.1.9). Catalysed by transaldolase / glucose-6-phosphate isomerase: J8C02_06295.
- 2-Deoxy-D-ribose 5-phosphate <=> D-Glyceraldehyde 3-phosphate. 2-Deoxy-D-ribose 5-phosphate <=> D-Glyceraldehyde 3-phosphate + Acetaldehyde (R01066, EC 4.1.2.4). Catalysed by deoxyribose-phosphate aldolase: deoC (J8C02_07180).
- 3-Oxoacyl-[acyl-carrier protein] <=> (3R)-3-Hydroxyacyl-[acyl-carrier protein]. (3R)-3-Hydroxyacyl-[acyl-carrier protein] + NADP+ <=> 3-Oxoacyl-[acyl-carrier protein] + NADPH + H+ (R02767, EC 1.1.1.100). Catalysed by 3-oxoacyl-[acyl-carrier protein] reductase: J8C02_01570, J8C02_04380, fabG, J8C02_12800.
- (3R)-3-Hydroxyacyl-[acyl-carrier protein] <=> trans-2,3-Dehydroacyl-[acyl-carrier protein]. (3R)-3-Hydroxyacyl-[acyl-carrier protein] <=> trans-2,3-Dehydroacyl-[acyl-carrier protein] + H2O (R10208, EC 4.2.1.59). Catalysed by 3-hydroxyacyl-[acyl-carrier-protein] dehydratase: fabZ.
- UDP-N-acetylmuramoyl-L-alanine <=> UDP-N-acetylmuramoyl-L-alanyl-D-glutamate. ATP + UDP-N-acetylmuramoyl-L-alanine + D-Glutamate <=> ADP + Orthophosphate + UDP-N-acetylmuramoyl-L-alanyl-D-glutamate (R02783, EC 6.3.2.9). Catalysed by UDP-N-acetylmuramoylalanine--D-glutamate ligase: murD (J8C02_03145).
- UDP-N-acetylmuramoyl-L-alanyl-gamma-D-glutamyl-L-lysine <=> UDPMurNAc(oyl-L-Ala-D-gamma-Glu-L-Lys-D-Ala-D-Ala). ATP + UDP-N-acetylmuramoyl-L-alanyl-gamma-D-glutamyl-L-lysine + D-Alanyl-D-alanine <=> ADP + Orthophosphate + UDPMurNAc(oyl-L-Ala-D-gamma-Glu-L-Lys-D-Ala-D-Ala) (R04573, EC 6.3.2.10). Catalysed by UDP-N-acetylmuramoyl-tripeptide--D-alanyl-D-alanine ligase: J8C02_03155.
- UDPMurNAc(oyl-L-Ala-D-gamma-Glu-L-Lys-D-Ala-D-Ala) <=> MurAc(oyl-L-Ala-D-gamma-Glu-L-Lys-D-Ala-D-Ala)-diphospho-undecaprenol. UDPMurNAc(oyl-L-Ala-D-gamma-Glu-L-Lys-D-Ala-D-Ala) + di-trans,poly-cis-Undecaprenyl phosphate <=> UMP + MurAc(oyl-L-Ala-D-gamma-Glu-L-Lys-D-Ala-D-Ala)-diphospho-undecaprenol (R05629, EC 2.7.8.13). Catalysed by phospho-N-acetylmuramoyl-pentapeptide-transferase: J8C02_03150.
- MurAc(oyl-L-Ala-D-gamma-Glu-L-Lys-D-Ala-D-Ala)-diphospho-undecaprenol <=> Undecaprenyl-diphospho-N-acetylmuramoyl-(N-acetylglucosamine)-L-alanyl-gamma-D-glutamyl-L-lysyl-D-alanyl-D-alanine. MurAc(oyl-L-Ala-D-gamma-Glu-L-Lys-D-Ala-D-Ala)-diphospho-undecaprenol + UDP-N-acetyl-alpha-D-glucosamine <=> Undecaprenyl-diphospho-N-acetylmuramoyl-(N-acetylglucosamine)-L-alanyl-gamma-D-glutamyl-L-lysyl-D-alanyl-D-alanine + UDP (R05662, EC 2.4.1.227). Catalysed by UDP-N-acetylglucosamine--N-acetylmuramyl-(pentapeptide) pyrophosphoryl-undecaprenol N-acetylglucosamine transferase: murG.
- XTP <=> Xanthosine 5'-phosphate. XTP + H2O <=> Xanthosine 5'-phosphate + Diphosphate (R02720, EC 3.6.1.66). Catalysed by XTP/dITP diphosphohydrolase: J8C02_11085.
- Pantetheine <=> Pantetheine 4'-phosphate. ATP + Pantetheine <=> ADP + Pantetheine 4'-phosphate (R02971, EC 2.7.1.33). Catalysed by type III pantothenate kinase: J8C02_09825.
- 3-Mercaptolactate <=> Mercaptopyruvate. 3-Mercaptolactate + NAD+ <=> Mercaptopyruvate + NADH + H+ (R03104, EC 1.1.1.27). Catalysed by L-lactate dehydrogenase: J8C02_01485.
- UDP-N-acetylmuramoyl-L-alanine <=> UDP-N-acetylmuramate. ATP + UDP-N-acetylmuramate + L-Alanine <=> ADP + Orthophosphate + UDP-N-acetylmuramoyl-L-alanine (R03193, EC 6.3.2.8). Catalysed by UDP-N-acetylmuramate--alanine ligase: J8C02_03130.
- O-Acetyl-L-homoserine <=> L-Cystathionine. O-Acetyl-L-homoserine + L-Cysteine <=> L-Cystathionine + Acetate (R03217, EC 2.5.1.48). Catalysed by cystathionine gamma-synthase: J8C02_00060.
- 4-Trimethylammoniobutanal <=> 4-Trimethylammoniobutanoate. 4-Trimethylammoniobutanal + NAD+ + H2O <=> 4-Trimethylammoniobutanoate + NADH + H+ (R03283, EC 1.2.1.3). Catalysed by aldehyde dehydrogenase (NAD+): J8C02_13940.
- 3'-AMP <=> Adenosine. 3'-AMP + H2O <=> Adenosine + Orthophosphate (R01562, EC 3.1.3.6). Catalysed by 5'/3'-nucleotidase: surE.
- 3'-UMP <=> Uridine. 3'-UMP + H2O <=> Uridine + Orthophosphate (R01877, EC 3.1.3.6). Catalysed by 5'/3'-nucleotidase: surE.
- Carbamate <=> Carbamoyl phosphate. ATP + Carbamate <=> ADP + Carbamoyl phosphate (R01395, EC 6.3.5.5). Catalysed by carbamoyl-phosphate synthase large subunit: carB; carbamoyl-phosphate synthase small subunit: carA.
- D-Allose 6-phosphate <=> D-Allulose 6-phosphate (R09030, EC 5.3.1.6). Catalysed by ribose 5-phosphate isomerase B: rpiB.
- L-Selenocysteine <=> L-Alanine + Hydrogen selenide. L-Selenocysteine + Reduced acceptor <=> Hydrogen selenide + L-Alanine + Acceptor (R03599, EC 4.4.1.16). Catalysed by cysteine desulfurase / selenocysteine lyase: J8C02_14685.
- Hydrogen selenide <=> Selenophosphoric acid. ATP + Hydrogen selenide + H2O <=> AMP + Selenophosphoric acid + Orthophosphate (R03595, EC 2.7.9.3). Catalysed by selenide, water dikinase: selD (J8C02_13575).
- Selenophosphoric acid <=> L-Selenocysteinyl-tRNA(Sec). L-Seryl-tRNA(Sec) + Selenophosphoric acid <=> L-Selenocysteinyl-tRNA(Sec) + Orthophosphate (R08219, EC 2.9.1.1). Catalysed by L-seryl-tRNA(Ser) seleniumtransferase: J8C02_00725.
- Phylloquinone <=> Phylloquinol. Phylloquinone + NADH + H+ <=> Phylloquinol + NAD+ (R03816, EC 1.6.5.2). Catalysed by NAD(P)H dehydrogenase (quinone): J8C02_14800.
- Glutaminyl-tRNA <=> L-Glutamyl-tRNA(Gln). Glutaminyl-tRNA + L-Glutamate + Orthophosphate + ADP <=> L-Glutamyl-tRNA(Gln) + L-Glutamine + ATP + H2O (R03905, EC 6.3.5.7). Catalysed by aspartyl-tRNA(Asn)/glutamyl-tRNA(Gln) amidotransferase subunit A: gatA (J8C02_00785), J8C02_04180; aspartyl-tRNA(Asn)/glutamyl-tRNA(Gln) amidotransferase subunit B: gatB (J8C02_06750); aspartyl-tRNA(Asn)/glutamyl-tRNA(Gln) amidotransferase subunit C: gatC (J8C02_08505).
- 3'-CMP <=> Cytidine. 3'-CMP + H2O <=> Cytidine + Orthophosphate (R02370, EC 3.1.3.6). Catalysed by 5'/3'-nucleotidase: surE.
- 3-Hydroxyisovaleryl-CoA <=> 3-Methylcrotonyl-CoA. 3-Hydroxyisovaleryl-CoA <=> 3-Methylcrotonyl-CoA + H2O (R04137, EC 4.2.1.17). Catalysed by 3-hydroxyacyl-CoA dehydrogenase / enoyl-CoA hydratase / 3-hydroxybutyryl-CoA epimerase: J8C02_11415.
- alpha-D-Galactosyl-(1->4)-beta-D-galactosyl-(1->4)-beta-D-glucosyl-(1<->1)-ceramide <=> Lactosylceramide. alpha-D-Galactosyl-(1->4)-beta-D-galactosyl-(1->4)-beta-D-glucosyl-(1<->1)-ceramide + H2O <=> D-Galactose + Lactosylceramide (R03618, EC 3.2.1.22). Catalysed by alpha-galactosidase: J8C02_12945.
- (2S,3S)-3-Hydroxy-2-methylbutanoyl-CoA <=> 2-Methylacetoacetyl-CoA. (2S,3S)-3-Hydroxy-2-methylbutanoyl-CoA + NAD+ <=> 2-Methylacetoacetyl-CoA + NADH + H+ (R04203, EC 1.1.1.35). Catalysed by 3-hydroxyacyl-CoA dehydrogenase / enoyl-CoA hydratase / 3-hydroxybutyryl-CoA epimerase: J8C02_11415.
- (2S,3S)-3-Hydroxy-2-methylbutanoyl-CoA <=> 2-Methylbut-2-enoyl-CoA. (2S,3S)-3-Hydroxy-2-methylbutanoyl-CoA <=> 2-Methylbut-2-enoyl-CoA + H2O (R04204, EC 4.2.1.17). Catalysed by 3-hydroxyacyl-CoA dehydrogenase / enoyl-CoA hydratase / 3-hydroxybutyryl-CoA epimerase: J8C02_11415.
- 2-Methylbut-2-enoyl-CoA <=> (S)-2-Methylbutanoyl-CoA. (S)-2-Methylbutanoyl-CoA + Acceptor <=> 2-Methylbut-2-enoyl-CoA + Reduced acceptor (R03172, EC 1.3.8.7). Catalysed by acyl-CoA dehydrogenase: J8C02_13415.
- 5-Hydroxyindoleacetaldehyde <=> 5-Hydroxyindoleacetate. 5-Hydroxyindoleacetaldehyde + NAD+ + H2O <=> 5-Hydroxyindoleacetate + H+ + NADH (R04903, EC 1.2.1.3). Catalysed by aldehyde dehydrogenase (NAD+): J8C02_13940.
- Se-Methyl-L-selenocysteine <=> Methaneselenol. Se-Methyl-L-selenocysteine + H2O <=> Pyruvate + Ammonia + Methaneselenol (R09366, EC 4.4.1.1). Catalysed by cystathionine gamma-lyase: J8C02_02180.
- L-Selenocysteine <=> L-Selenocystathionine. O-Phosphorylhomoserine + L-Selenocysteine <=> L-Selenocystathionine + Orthophosphate (R04944, EC 2.5.1.48). Catalysed by cystathionine gamma-synthase: J8C02_00060.
- Selenohomocysteine <=> L-Selenomethionine. Selenohomocysteine + 5-Methyltetrahydropteroyltri-L-glutamate <=> L-Selenomethionine + Tetrahydropteroyltri-L-glutamate (R09365, EC 2.1.1.13). Catalysed by 5-methyltetrahydrofolate--homocysteine methyltransferase: metH; methionine synthase / methylenetetrahydrofolate reductase (NADH): J8C02_01075.
- L-Selenomethionine <=> Methaneselenol. L-Selenomethionine + H2O <=> Methaneselenol + Ammonia + 2-Oxobutanoate (R04770, EC 4.4.1.1). Catalysed by cystathionine gamma-lyase: J8C02_02180.
- L-Selenomethionine <=> Selenomethionyl-tRNA(Met). ATP + L-Selenomethionine + tRNA(Met) <=> AMP + Diphosphate + Selenomethionyl-tRNA(Met) (R04773, EC 6.1.1.10). Catalysed by methionyl-tRNA synthetase: metG (J8C02_07630).
- L-Selenocysteine <=> L-Selenocystathionine. O-Succinyl-L-homoserine + L-Selenocysteine <=> L-Selenocystathionine + Succinate (R04946, EC 2.5.1.48). Catalysed by cystathionine gamma-synthase: J8C02_00060.
- Guanosine 3'-phosphate <=> Guanosine. Guanosine 3'-phosphate + H2O <=> Guanosine + Orthophosphate (R02148, EC 3.1.3.6). Catalysed by 5'/3'-nucleotidase: surE.
- trans-3-Chloroacrylic acid <=> trans-3-Chloroallyl aldehyde. trans-3-Chloroallyl aldehyde + H2O <=> trans-3-Chloroacrylic acid + 2 H+ (R05237, EC 1.2.1.3). Catalysed by aldehyde dehydrogenase (NAD+): J8C02_13940.
- trans-3-Chloroallyl aldehyde <=> trans-3-Chloro-2-propene-1-ol. trans-3-Chloro-2-propene-1-ol + NAD+ <=> trans-3-Chloroallyl aldehyde + NADH + H+ (R05233, EC 1.1.1.1). Catalysed by alcohol dehydrogenase, propanol-preferring: adhP.
- trans-3-Chloro-2-propene-1-ol <=> trans-1,3-Dichloropropene. trans-1,3-Dichloropropene + H2O <=> trans-3-Chloro-2-propene-1-ol + Hydrochloric acid (R05367, EC 3.8.1.5). Catalysed by haloalkane dehalogenase: J8C02_04600.
- cis-3-Chloroacrylic acid <=> cis-3-Chloroallyl aldehyde. cis-3-Chloroallyl aldehyde + H2O <=> cis-3-Chloroacrylic acid + 2 H+ (R05238, EC 1.2.1.3). Catalysed by aldehyde dehydrogenase (NAD+): J8C02_13940.
- cis-3-Chloroallyl aldehyde <=> cis-3-Chloro-2-propene-1-ol. cis-3-Chloro-2-propene-1-ol + NAD+ <=> cis-3-Chloroallyl aldehyde + NADH + H+ (R05234, EC 1.1.1.1). Catalysed by alcohol dehydrogenase, propanol-preferring: adhP.
- cis-3-Chloro-2-propene-1-ol <=> cis-1,3-Dichloropropene. cis-1,3-Dichloropropene + H2O <=> cis-3-Chloro-2-propene-1-ol + Hydrochloric acid (R05368, EC 3.8.1.5). Catalysed by haloalkane dehalogenase: J8C02_04600.
- Chloroacetic acid <=> Chloroacetaldehyde. Chloroacetaldehyde + NAD+ + H2O <=> Chloroacetic acid + NADH + H+ (R05286, EC 1.2.1.3). Catalysed by aldehyde dehydrogenase (NAD+): J8C02_13940.
- 2-Chloroethanol <=> 1,2-Dichloroethane. 1,2-Dichloroethane + H2O <=> 2-Chloroethanol + Hydrochloric acid (R05284, EC 3.8.1.5). Catalysed by haloalkane dehalogenase: J8C02_04600.
- cis-2-Chloro-4-carboxymethylenebut-2-en-1,4-olide <=> 2-Chloromaleylacetate. cis-2-Chloro-4-carboxymethylenebut-2-en-1,4-olide + H2O <=> 2-Chloromaleylacetate (R05511, EC 3.1.1.45). Catalysed by carboxymethylenebutenolidase: J8C02_06125, J8C02_13215.
- L-Allothreonine <=> Glycine. L-Allothreonine <=> Glycine + Acetaldehyde (R06171, EC 4.1.2.48). Catalysed by threonine aldolase: J8C02_09685.
- 4-Fluoromuconolactone <=> 2-Maleylacetate. 4-Fluoromuconolactone + H2O <=> 2-Maleylacetate + Hydrofluoric acid (R08121, EC 3.1.1.45). Catalysed by carboxymethylenebutenolidase: J8C02_06125, J8C02_13215.
- Chlorophyll b <=> Chlorophyllide b. Chlorophyllide b + Phytyl diphosphate <=> Chlorophyll b + Diphosphate (R09067, EC 2.5.1.62). Catalysed by chlorophyll/bacteriochlorophyll a synthase: chlG.
- Linamarin <=> Acetone cyanohydrin. Linamarin + H2O <=> Acetone cyanohydrin + beta-D-Glucose (R10040, EC 3.2.1.21). Catalysed by beta-glucosidase: J8C02_01505.
- (S)-2-Aminobutanoate <=> 2-Oxobutanoate. (S)-2-Aminobutanoate + 2-Oxoglutarate <=> 2-Oxobutanoate + L-Glutamate (R10991, EC 2.6.1.42). Catalysed by branched-chain amino acid aminotransferase: J8C02_03260, J8C02_09790.
- H. pylori KDO2-lipid IVA <=> Stearoyl-KDO2-lipid IVA. Octadecanoyl-[acyl-carrier protein] + H. pylori KDO2-lipid IVA <=> Stearoyl-KDO2-lipid IVA + Acyl-carrier protein (R12193, EC 2.3.1.-). Catalysed by Kdo2-lipid IVA lauroyltransferase/acyltransferase: J8C02_06180.
- Acyl-[acyl-carrier protein] <=> Acyl phosphate. Acyl-[acyl-carrier protein] + Orthophosphate <=> Acyl phosphate + Acyl-carrier protein (R12240, EC 2.3.1.274). Catalysed by phosphate acyltransferase: plsX (J8C02_02640).
- Daidzin <=> Daidzein. Daidzin + H2O <=> Daidzein + beta-D-Glucose (R13051, EC 3.2.1.21). Catalysed by beta-glucosidase: J8C02_01505.
- Acyl-[acyl-carrier protein] + Malonyl-[acyl-carrier protein] <=> 3-Oxoacyl-[acyl-carrier protein] + CO2 + Acyl-carrier protein (R02768, EC 2.3.1.179). Catalysed by 3-oxoacyl-[acyl-carrier-protein] synthase II: fabF.
- 1,3,4,6-Tetrachloro-1,4-cyclohexadiene + H2O <=> 2,4,5-Trichloro-2,5-cyclohexadiene-1-ol + Hydrochloric acid (R05369, EC 3.8.1.5). Catalysed by haloalkane dehalogenase: J8C02_04600.
- 2,4,5-Trichloro-2,5-cyclohexadiene-1-ol + H2O <=> 2,5-Dichloro-2,5-cyclohexadiene-1,4-diol + Hydrochloric acid (R05370, EC 3.8.1.5). Catalysed by haloalkane dehalogenase: J8C02_04600.
- Magnesium protoporphyrin monomethyl ester + S-Adenosyl-L-methionine + H2O <=> 13(1)-Hydroxy-magnesium-protoporphyrin IX 13-monomethyl ester + 5'-Deoxyadenosine + L-Methionine (R06268, EC 1.21.98.3). Catalysed by anaerobic magnesium-protoporphyrin IX monomethyl ester cyclase: bchE (J8C02_13335).
- 13(1)-Hydroxy-magnesium-protoporphyrin IX 13-monomethyl ester + S-Adenosyl-L-methionine <=> 13(1)-Oxo-magnesium-protoporphyrin IX 13-monomethyl ester + 5'-Deoxyadenosine + L-Methionine (R06269, EC 1.21.98.3). Catalysed by anaerobic magnesium-protoporphyrin IX monomethyl ester cyclase: bchE.
- 13(1)-Oxo-magnesium-protoporphyrin IX 13-monomethyl ester + S-Adenosyl-L-methionine <=> Divinylprotochlorophyllide + 5'-Deoxyadenosine + L-Methionine (R06270, EC 1.21.98.3). Catalysed by anaerobic magnesium-protoporphyrin IX monomethyl ester cyclase: bchE.

## Other genes on the map
- J8C02_06650: cytochrome c [K00406]
- J8C02_10720: c-type cytochrome [K00406]
- J8C02_10725: c-type cytochrome [K00406]
- J8C02_03720: cytochrome b N-terminal domain-containing protein [K00412]
- J8C02_04545: F0F1 ATP synthase subunit A [K02108]
- J8C02_08020: ATP synthase F0 subunit B [K02109]
- J8C02_08025: ATP synthase F0 subunit B [K02109]
- J8C02_04550: ATP synthase F0 subunit C [K02110]
- J8C02_08010: F0F1 ATP synthase subunit alpha [K02111; EC 7.1.2.2, 7.2.2.1]
- atpD (J8C02_05570): F0F1 ATP synthase subunit beta [K02112; EC 7.1.2.2, 7.2.2.1]
- atpH (J8C02_08015): ATP synthase F1 subunit delta [K02113]
- atpC (J8C02_01005): ATP synthase F1 subunit epsilon [K02114]
- atpG (J8C02_08005): ATP synthase F1 subunit gamma [K02115]
- J8C02_13835: cbb3-type cytochrome c oxidase subunit I [K02274; EC 7.1.1.9]
- coxB (J8C02_13840): cytochrome c oxidase subunit II [K02275; EC 7.1.1.9]
- J8C02_13830: cytochrome c oxidase subunit 3 family protein [K02276; EC 7.1.1.9]
- J8C02_13825: cytochrome C oxidase subunit IV family protein [K02277; EC 7.1.1.9]
- J8C02_04445: cytochrome bc complex cytochrome b subunit [K02635]
- J8C02_12100: ferredoxin--NADP(+) reductase [K02641; EC 1.18.1.2]
- waaC (J8C02_05890): lipopolysaccharide heptosyltransferase I [K02841; EC 2.4.99.23]
- waaF (J8C02_13510): lipopolysaccharide heptosyltransferase II [K02843; EC 2.4.99.24]
- J8C02_03055: glycosyltransferase family 9 protein [K02849; EC 2.4.99.25]
- J8C02_09745: hypothetical protein [K03587; EC 3.4.16.4]
- J8C02_05350: NAD(P)/FAD-dependent oxidoreductase [K03885; EC 1.6.5.9]
- J8C02_03725: ubiquinol-cytochrome c reductase iron-sulfur subunit [K03886; EC 7.1.1.8]
- J8C02_03400: PBP1A family penicillin-binding protein [K05365; EC 2.4.99.28, 3.4.16.4]
- J8C02_06485: PBP1A family penicillin-binding protein [K05366; EC 2.4.99.28, 3.4.16.4]
- J8C02_05180: hypothetical protein [K05515; EC 3.4.16.4]
- mrdA (J8C02_07775): penicillin-binding protein 2 [K05515; EC 3.4.16.4]
- dacB (J8C02_08660): D-alanyl-D-alanine carboxypeptidase/D-alanyl-D-alanine-endopeptidase [K07259; EC 3.4.16.4, 3.4.21.-]
- crtI (J8C02_09335): phytoene desaturase [K10210; EC 1.14.99.44]
- J8C02_03320: glycosyltransferase family 39 protein [K14340; EC 2.4.1.-]

The pathway described above: Metabolic pathways - Chloracidobacterium sp. MS 40/45
KEGG pathway chlo01100

## Modules complete in this genome
- Cysteine biosynthesis, serine => cysteine (M00021)
- Shikimate pathway, phosphoenolpyruvate + erythrose-4P => chorismate (M00022)
- Tryptophan biosynthesis, chorismate => tryptophan (M00023)
- De novo purine biosynthesis, PRPP + glutamine => IMP (M00048)
- Adenine ribonucleotide biosynthesis, IMP => ADP,ATP (M00049)
- Guanine ribonucleotide biosynthesis, IMP => GDP,GTP (M00050)
- Pyrimidine ribonucleotide biosynthesis, UMP => UDP/UTP,CDP/CTP (M00052)
- Deoxyribonucleotide biosynthesis, ADP/GDP/CDP/UDP => dATP/dGTP/dCTP/dUTP (M00053)
- beta-Oxidation, acyl-CoA synthesis (M00086)
- CMP-KDO biosynthesis, ribulose-5P => CMP-KDO (M00063)
- C1-unit interconversion, prokaryotes (M00140)
- Tryptophan metabolism, tryptophan => kynurenine => 2-aminomuconate (M00038)
- Histidine degradation, histidine => N-formiminoglutamate => glutamate (M00045)
- NADH:quinone oxidoreductase, prokaryotes (M00144)
- Citrate cycle, first carbon oxidation, oxaloacetate => 2-oxoglutarate (M00010)
- Citrate cycle, second carbon oxidation, 2-oxoglutarate => oxaloacetate (M00011)
- Glycolysis, core module involving three-carbon compounds (M00002)
- Gluconeogenesis, oxaloacetate => fructose-6P (M00003)
- Pentose phosphate pathway (Pentose phosphate cycle) (M00004)
- PRPP biosynthesis, ribose-5P => PRPP (M00005)
- Pentose phosphate pathway, oxidative phase, glucose-6P => ribulose-5P (M00006)
- Glycolysis (Embden-Meyerhof pathway), glucose => pyruvate (M00001)
- Pantothenate biosynthesis, valine/L-aspartate => pantothenate (M00119)
- Pentose phosphate pathway, non-oxidative phase, fructose-6P => ribose-5P (M00007)
- Citrate cycle (TCA cycle, Krebs cycle) (M00009)
- Proline biosynthesis, glutamate => proline (M00015)
- Threonine biosynthesis, aspartate => homoserine => threonine (M00018)
- Coenzyme A biosynthesis, pantothenate => CoA (M00120)
- Heme biosynthesis, plants and bacteria, glutamate => heme (M00121)
- Cobalamin biosynthesis, cobyrinate a,c-diamide => cobalamin (M00122)
- Cytochrome c oxidase, prokaryotes (M00155)
- Glycine cleavage system (M00621)
- UDP-Gal biosynthesis, Gal => UDP-Gal (M00554)
- F-type ATPase, prokaryotes and chloroplasts (M00157)
- Phosphate acetyltransferase-acetate kinase pathway, acetyl-CoA => acetate (M00579)
- Fatty acid biosynthesis, initiation (M00082)
- Fatty acid biosynthesis, elongation (M00083)
- CAM (Crassulacean acid metabolism), dark (M00168)
- Pyruvate oxidation, pyruvate => acetyl-CoA (M00307)
- beta-Oxidation (M00087)
- Phosphatidylcholine (PC) biosynthesis, PE => PC (M00091)
- Phosphatidylethanolamine (PE) biosynthesis, PA => PS => PE (M00093)
- CAM (Crassulacean acid metabolism), light (M00169)
- dTDP-L-Rha biosynthesis, Glc-1P => dTDP-L-Rha (M00793)
- Glycogen biosynthesis, glucose-1P => glycogen/starch (M00854)
- Lipoic acid biosynthesis, plants and bacteria, octanoyl-ACP => dihydrolipoyl-E2/H (M00881)
- Molybdenum cofactor biosynthesis, GTP => molybdenum cofactor (M00880)
- UDP-GlcNAc biosynthesis, prokaryotes, Fru-6P => UDP-GlcNAc (M00909)
- NAD biosynthesis, tryptophan => quinolinate => NAD (M00912)
- Pyridoxal phosphate biosynthesis, R5P + glyceraldehyde-3P + glutamine => pyridoxal-P (M00916)
- UDP-MurNAc biosynthesis, Fru-6P => UDP-MurNAc (M00995)
- GDP-L-Fuc biosynthesis, GDP-Man => GDP-L-Fuc (M01016)
- PreQ1 biosynthesis, GTP => 7-Aminomethyl-7-deazaguanine (M00988)

## Related pathways
- Glycolysis / Gluconeogenesis; Citrate cycle (TCA cycle); Pentose phosphate pathway; Pentose and glucuronate interconversions; Fructose and mannose metabolism; Galactose metabolism; Ascorbate and aldarate metabolism; Fatty acid biosynthesis; Fatty acid degradation; Ubiquinone and other terpenoid-quinone biosynthesis; Oxidative phosphorylation; Arginine biosynthesis; Purine metabolism; Pyrimidine metabolism; Alanine, aspartate and glutamate metabolism; Glycine, serine and threonine metabolism; Monobactam biosynthesis; Cysteine and methionine metabolism; Valine, leucine and isoleucine degradation; Valine, leucine and isoleucine biosynthesis; Lysine biosynthesis; Lysine degradation; Penicillin and cephalosporin biosynthesis; Arginine and proline metabolism; Carbapenem biosynthesis; Histidine metabolism; Tyrosine metabolism; Phenylalanine metabolism; Chlorocyclohexane and chlorobenzene degradation; Benzoate degradation; Fluorobenzoate degradation; Tryptophan metabolism; Phenylalanine, tyrosine and tryptophan biosynthesis; Novobiocin biosynthesis; beta-Alanine metabolism; Taurine and hypotaurine metabolism; Selenocompound metabolism; Cyanoamino acid metabolism; D-Amino acid metabolism; Glutathione metabolism; Starch and sucrose metabolism; Amino sugar and nucleotide sugar metabolism; Streptomycin biosynthesis; Polyketide sugar unit biosynthesis; Acarbose and validamycin biosynthesis; Lipopolysaccharide biosynthesis; Biosynthesis of various nucleotide sugars; O-Antigen repeat unit biosynthesis; Exopolysaccharide biosynthesis; Peptidoglycan biosynthesis; Teichoic acid biosynthesis; Glycerolipid metabolism; Inositol phosphate metabolism; Glycerophospholipid metabolism; alpha-Linolenic acid metabolism; Sphingolipid metabolism; Pyruvate metabolism; Toluene degradation; Chloroalkane and chloroalkene degradation; Naphthalene degradation; Aminobenzoate degradation; Glyoxylate and dicarboxylate metabolism; Propanoate metabolism; Styrene degradation; Butanoate metabolism; One carbon pool by folate; Methane metabolism; Carbon fixation by Calvin cycle; Other carbon fixation pathways; Thiamine metabolism; Riboflavin metabolism; Vitamin B6 metabolism; Nicotinate and nicotinamide metabolism; Pantothenate and CoA biosynthesis; Biotin metabolism; Lipoic acid metabolism; Folate biosynthesis; Porphyrin metabolism; Terpenoid backbone biosynthesis; Carotenoid biosynthesis; Pinene, camphor and geraniol degradation; Sesquiterpenoid and triterpenoid biosynthesis; Nitrogen metabolism; Sulfur metabolism; Caprolactam degradation; Degradation of flavonoids; Steroid degradation; Biosynthesis of various plant secondary metabolites; Biosynthesis of unsaturated fatty acids
